Cardiolipin Biosynthesis CL(14:0/22:5(4Z,7Z,10Z,13Z,16Z)/22:5(4Z,7Z,10Z,13Z,16Z)/22:5(4Z,7Z,10Z,13Z,16Z)) (SMP0277003)

Organism: Mus musculus
Category: Metabolite Pathway / Metabolic
Propagated by homology from SMP0202609

Reactions among these elements:
1. Dihydroxyacetone phosphate + NADH => Glycerol 3-phosphate + NAD; catalyst: Glycerol-3-phosphate dehydrogenase [NAD(+)], cytoplasmic (Gpd1)

Proteins:
Glycerol-3-phosphate dehydrogenase [NAD(+)], cytoplasmic (Gpd1, P13707); Glycerol-3-phosphate dehydrogenase [NAD(+)], cytoplasmic (Gpd1, Q5DTS5); Glycerol-3-phosphate acyltransferase

Genes in the diagram:
Gpam

Metabolites:
Coenzyme A; Dihydroxyacetone phosphate; Glycerol 3-phosphate; Hydrogen Ion; NAD; NADH; Tetradecanoyl-CoA 

Description:
Cardiolipin (CL) is an important component of the inner mitochondrial membrane where it constitutes about 20% of the total lipid composition. It is essential for the optimal function of numerous enzymes that are involved in mitochondrial energy metabolism (Wikipedia). Cardiolipin biosynthesis occurs mainly in the mitochondria, but there also exists an alternative synthesis route for CDP-diacylglycerol that takes place in the endoplasmic reticulum. This second route may supplement this pathway. All membrane-localized enzymes are coloured dark green in the image. First, dihydroxyacetone phosphate (or glycerone phosphate) from glycolysis is used by the cytosolic enzyme glycerol-3-phosphate dehydrogenase [NAD(+)] to synthesize sn-glycerol 3-phosphate. Second, the mitochondrial outer membrane enzyme glycerol-3-phosphate acyltransferase esterifies an acyl-group to the sn-1 position of sn-glycerol 3-phosphate to form 1-acyl-sn-glycerol 3-phosphate (lysophosphatidic acid or LPA). Third, the enzyme 1-acyl-sn-glycerol-3-phosphate acyltransferase converts LPA into phosphatidic acid (PA or 1,2-diacyl-sn-glycerol 3-phosphate) by esterifying an acyl-group to the sn-2 position of the glycerol backbone. PA is then transferred to the inner mitochondrial membrane to continue cardiolipin synthesis. Fourth, magnesium-dependent phosphatidate cytidylyltransferase catalyzes the conversion of PA into CDP-diacylglycerol. Fifth, CDP-diacylglycerol--glycerol-3-phosphate 3-phosphatidyltransferase synthesizes phosphatidylglycerophosphate (PGP). Sixth, phosphatidylglycerophosphatase and protein-tyrosine phosphatase dephosphorylates PGP to form phosphatidylglycerol (PG). Last, cardiolipin synthase catalyzes the synthesis of cardiolipin by transferring a phosphatidyl group from a second CDP-diacylglycerol to PG. It requires a divalent metal cation cofactor.

References:
PMID 3027100, PMID 3755721, PMID 3015943, PMID 1721057, PMID 16682971, PMID 16141072